AGORA2 Gottschalkia purinilyticum DSM 1384: Valine, leucine, and isoleucine metabolism
Organism: Gottschalkia purinilyticum DSM 1384
19 reactions and 12 genes.
Reactions are grouped by the subsystem they have in other AGORA2 strains.

1. (R)-2,3-Dihydroxy-3-methylpentanoate:NADP+ oxidoreductase, EC 1.1.1.86
   (R)-2,3-Dihydroxy-3-methylpentanoate + NADP+ <=> (R)-3-Hydroxy-3-methyl-2-oxopentanoate + H+ + NADPH  (cytoplasm)
   Genes: CLPU_RS00685

2. (S)-2-Aceto-2-hydroxybutanoate isomerase, EC 1.1.1.86, 5.4.99.3
   (S)-2-Aceto-2-hydroxybutanoate <=> (R)-3-Hydroxy-3-methyl-2-oxopentanoate  (cytoplasm)
   Genes: CLPU_RS00685

3. dihydroxy-acid dehydratase (2,3-dihydroxy-3-methylbutanoate), EC 4.2.1.9
   (R)-2,3-Dihydroxy-3-methylbutanoate => 3-methyl-2-oxobutanoate + H2O  (cytoplasm)
   Genes: CLPU_RS00680

4. 3-methyl-2-oxobutanoate synthase, EC 2.3.3.13, 4.1.3.12
   3-Carboxy-3-hydroxy-4-methylpentanoate + CoA + H+ <=> 3-methyl-2-oxobutanoate + Acetyl-CoA + H2O  (cytoplasm)
   Genes: CLPU_RS00785 or CLPU_RS14755

5. Valine Transaminase, EC 2.6.1.42, 2.6.1.6
   2-Oxoglutarate + L-valine <=> 3-methyl-2-oxobutanoate + L-glutamate  (cytoplasm)
   Genes: CLPU_RS11550 or CLPU_RS07200

6. Isoleucine Transaminase, EC 2.6.1.42
   2-Oxoglutarate + L-isoleucine <=> 3-methyl-2-oxopentanoate + L-glutamate  (cytoplasm)
   Genes: CLPU_RS11550 or CLPU_RS07200

7. 2-oxoisovalerate dehydrogenase (acylating; 3-methyl-2-oxopentanoate), EC 1.2.1.25
   3-methyl-2-oxopentanoate + CoA + NAD+ => 2-methylbutanoyl-CoA(4-) + CO2 + NADH  (cytoplasm)

8. Leucine Transaminase, EC 2.6.1.42, 2.6.1.6, 2.6.1.67
   2-Oxoglutarate + L-leucine <=> 4-methyl-2-oxopentanoate + L-glutamate  (cytoplasm)
   Genes: CLPU_RS11550 or CLPU_RS07200

9. 2-oxoisovalerate dehydrogenase (acylating; 4-methyl-2-oxopentaoate), EC 1.2.1.25
   4-methyl-2-oxopentanoate + CoA + NAD+ <=> CO2 + Isovaleryl-CoA + NADH  (cytoplasm)

10. Dihydroxy-acid dehydratase (2,3-dihydroxy-3-methylpentanoate), EC 4.2.1.9
   (R)-2,3-Dihydroxy-3-methylpentanoate => 3-methyl-2-oxopentanoate + H2O  (cytoplasm)
   Genes: CLPU_RS00680

11. 3-isopropylmalate dehydrogenase (EC 1.1.1.85)
   3-Carboxy-2-hydroxy-4-methylpentanoate + NAD+ <=> 3-Carboxy-4-methyl-2-oxopentanoate + H+ + NADH  (cytoplasm)
   Genes: CLPU_RS00705

12. 3-isopropylmalate dehydratase, EC 4.2.1.33
   3-Carboxy-2-hydroxy-4-methylpentanoate <=> 2-Isopropylmaleate + H2O  (cytoplasm)
   Genes: CLPU_RS00700 or CLPU_RS00695 or (CLPU_RS00695 and CLPU_RS00700)

13. 2-isopropylmalate hydratase, EC 4.2.1.33
   2-Isopropylmaleate + H2O <=> 3-Carboxy-3-hydroxy-4-methylpentanoate  (cytoplasm)
   Genes: CLPU_RS00700 or CLPU_RS00695 or (CLPU_RS00695 and CLPU_RS00700)

14. ketol-acid reductoisomerase (2,3-dihydroxy-3-methylbutanoate), EC 1.1.1.86
   (R)-2,3-Dihydroxy-3-methylbutanoate + NADP+ <=> (S)-2-Acetolactate + H+ + NADPH  (cytoplasm)
   Genes: CLPU_RS00685

15. 2-Acetolactate pyruvate-lyase (carboxylating), EC 2.2.1.6
   (S)-2-Acetolactate + Thiamine diphosphate <=> Hydroxy ethyl Thiamin diphosphate + Pyruvate  (cytoplasm)
   Genes: CLPU_RS00775 and (CLPU_RS00675 or CLPU_RS00780)

16. (S)-2-Aceto-2-hydroxybutanoate pyruvate-lyase (carboxylating), EC 2.2.1.6
   2-Oxobutanoate + Hydroxy ethyl Thiamin diphosphate <=> (S)-2-Aceto-2-hydroxybutanoate + Thiamine diphosphate  (cytoplasm)
   Genes: (CLPU_RS00780 or CLPU_RS00675) and CLPU_RS00775

17. pyruvatethiamin diphosphate acetaldehydetransferase, EC 2.2.1.6
   H+ + Pyruvate + Thiamine diphosphate => CO2 + Hydroxy ethyl Thiamin diphosphate  (cytoplasm)
   Genes: CLPU_RS00775 and (CLPU_RS00675 or CLPU_RS00780)

18. (S)-2-Acetolactate isomerase, EC 5.4.99.3, 1.1.1.86
   (S)-2-Acetolactate <=> 2-Oxo-3-hydroxyisovalerate  (cytoplasm)
   Genes: CLPU_RS00685

19. ketol-acid reductoisomerase (2,3-dihydroxy-3-methylbutanoate), EC 1.1.1.86
   (R)-2,3-Dihydroxy-3-methylbutanoate + NADP+ <=> 2-Oxo-3-hydroxyisovalerate + H+ + NADPH  (cytoplasm)
   Genes: CLPU_RS00685